One subsystem of filtered-Reactions.tbl (DriesClose/Validation-PaRMMoSaHN), a genome-scale metabolic model of an organism or community that the file does not name: 17 reactions and 2 genes.

- H+ + NADH + Glycerone-phosphate => NAD + Glycerol-3-phosphate in the cytosol. sn-Glycerol-3-phosphate:NAD+ 2-oxidoreductase (EC 1.1.1.8), encoded by MAHDIM_07610.
- H+ + NADPH + Glycerone-phosphate => NADP + Glycerol-3-phosphate in the cytosol. sn-Glycerol-3-phosphate:NADP+ 2-oxidoreductase (EC 1.1.1.94), encoded by MAHDIM_07610.
- CTP + 1,2-diacyl-sn-glycerol 3-phosphate <=> PPi + H+ + CDP-diacylglycerol in the cytosol. CTP:phosphatidate cytidyltransferase (EC 2.7.7.41), encoded by MAHDIM_12135.
- CTP + 1,2-didodecanoyl-sn-glycerol 3-phosphate => PPi + H+ + CDP-1,2-didodecanoylglycerol in the cytosol. CDP-diacylglycerol synthetase (n-C12:0) (EC 2.7.7.41), encoded by MAHDIM_12135.
- CTP + 1,2-ditetradecanoyl-sn-glycerol 3-phosphate => PPi + H+ + CDP-1,2-ditetradecanoylglycerol in the cytosol. CDP-diacylglycerol synthetase (n-C14:0) (EC 2.7.7.41), encoded by MAHDIM_12135.
- CTP + 1,2-ditetradec-7-enoyl-sn-glycerol 3-phosphate => PPi + H+ + CDP-1,2-ditetradec-7-enoylglycerol in the cytosol. CDP-diacylglycerol synthetase (n-C14:1) (EC 2.7.7.41), encoded by MAHDIM_12135.
- CTP + 1,2-dihexadecanoyl-sn-glycerol 3-phosphate => PPi + H+ + CDP-1,2-dihexadecanoylglycerol in the cytosol. CDP-diacylglycerol synthetase (n-C16:0) (EC 2.7.7.41), encoded by MAHDIM_12135.
- CTP + 1,2-dihexadec-9-enoyl-sn-glycerol 3-phosphate => PPi + H+ + CDP-1,2-dihexadec-9-enoylglycerol in the cytosol. CDP-diacylglycerol synthetase (n-C16:1) (EC 2.7.7.41), encoded by MAHDIM_12135.
- CTP + 1,2-dioctadecanoyl-sn-glycerol 3-phosphate => PPi + H+ + CDP-1,2-dioctadecanoylglycerol in the cytosol. CDP-diacylglycerol synthetase (n-C18:0) (EC 2.7.7.41), encoded by MAHDIM_12135.
- CTP + 1,2-dioctadec-11-enoyl-sn-glycerol 3-phosphate => PPi + H+ + CDP-1,2-dioctadec-11-enoylglycerol in the cytosol. CDP-diacylglycerol synthetase (n-C18:1) (EC 2.7.7.41), encoded by MAHDIM_12135.
- CTP + 1,2-diisoheptadecanoyl-sn-glycerol 3-phosphate <=> PPi + H+ + CDP-1,2-diisoheptadecanoylglycerol in the cytosol. isoheptadecanoyl-phosphatidate cytidylyltransferase (EC 2.7.7.41), encoded by MAHDIM_12135.
- CTP + 1,2-dianteisoheptadecanoyl-sn-glycerol 3-phosphate <=> PPi + H+ + CDP-1,2-dianteisoheptadecanoylglycerol in the cytosol. anteisoheptadecanoyl-phosphatidate cytidylyltransferase (EC 2.7.7.41), encoded by MAHDIM_12135.
- CTP + 1,2-diisotetradecanoyl-sn-glycerol 3-phosphate <=> PPi + H+ + CDP-1,2-diisotetradecanoylglycerol in the cytosol. isotetradecanoyl-phosphatidate cytidylyltransferase (EC 2.7.7.41), encoded by MAHDIM_12135.
- CTP + 1,2-diisopentadecanoyl-sn-glycerol 3-phosphate <=> PPi + H+ + CDP-1,2-diisopentadecanoylglycerol in the cytosol. isopentadecanoyl-phosphatidate cytidylyltransferase (EC 2.7.7.41), encoded by MAHDIM_12135.
- CTP + 1,2-dianteisopentadecanoyl-sn-glycerol 3-phosphate <=> PPi + H+ + CDP-1,2-dianteisopentadecanoylglycerol in the cytosol. anteisopentadecanoyl-phosphatidate cytidylyltransferase (EC 2.7.7.41), encoded by MAHDIM_12135.
- CTP + 1,2-diisohexadecanoyl-sn-glycerol 3-phosphate <=> PPi + H+ + CDP-1,2-diisohexadecanoylglycerol in the cytosol. isohexadecanoyl-phosphatidate cytidylyltransferase (EC 2.7.7.41), encoded by MAHDIM_12135.
- CTP + 2-O-(3’-hydroxy)geranyl-3-O-geranyl-sn-glycerol => PPi + CDP-2-O-(3’-hydroxy)geranyl-3-O-geranyl-sn-glycerol in the cytosol. CDP-2-O-(3'-hydroxy)geranyl-3-O-geranyl-sn-glycerol synthase (EC 2.7.7.41), encoded by MAHDIM_12135.

Subsystem: CDP-diacylglycerol biosynthesis II